Organism: Homo sapiens

## Associated metabolites
PA(20:4(5Z,8Z,11Z,14Z)/20:4(6Z,8E,10E,14Z)-2OH(5S,12R)); PA(20:4(5Z,8Z,11Z,14Z)/20:4(7E,9E,11Z,13E)-3OH(5S,6R,15S)); PA(20:4(5Z,8Z,11Z,14Z)/20:4(8Z,11Z,14Z,17Z)); PA(20:4(5Z,8Z,11Z,14Z)/20:4(8Z,11Z,14Z,17Z)-2OH(5S,6R)); PA(20:4(5Z,8Z,11Z,14Z)/20:5(5Z,8Z,10E,14Z,17Z)-OH(12)); PA(20:4(5Z,8Z,11Z,14Z)/20:5(5Z,8Z,11Z,14Z,16E)-OH(18)); PA(20:4(5Z,8Z,11Z,14Z)/20:5(5Z,8Z,11Z,14Z,16E)-OH(18R)); PA(20:4(5Z,8Z,11Z,14Z)/20:5(5Z,8Z,11Z,14Z,17Z)); PA(20:4(5Z,8Z,11Z,14Z)/20:5(6E,8Z,11Z,14Z,17Z)-OH(5)); PA(20:4(5Z,8Z,11Z,14Z)/20:5(7Z,9Z,11E,13E,17Z)-3OH(5,6,15)); PA(20:4(5Z,8Z,11Z,14Z)/22:0); PA(20:4(5Z,8Z,11Z,14Z)/22:1(13Z)); PA(20:4(5Z,8Z,11Z,14Z)/22:2(13Z,16Z)); PA(20:4(5Z,8Z,11Z,14Z)/22:4(7Z,10Z,13Z,16Z)); PA(20:4(5Z,8Z,11Z,14Z)/22:5(4Z,7Z,10Z,13Z,16Z)); PA(20:4(5Z,8Z,11Z,14Z)/22:5(4Z,7Z,10Z,13Z,19Z)-O(16,17)); PA(20:4(5Z,8Z,11Z,14Z)/22:5(7Z,10Z,13Z,16Z,19Z)); PA(20:4(5Z,8Z,11Z,14Z)/22:6(4Z,7Z,10Z,12E,16Z,19Z)-OH(14)); PA(20:4(5Z,8Z,11Z,14Z)/22:6(4Z,7Z,10Z,13E,15E,19Z)-OH(17)); PA(20:4(5Z,8Z,11Z,14Z)/22:6(4Z,7Z,10Z,13Z,16Z,19Z)); PA(20:4(5Z,8Z,11Z,14Z)/22:6(4Z,7Z,11E,13Z,15E,19Z)-2OH(10S,17)); PA(20:4(5Z,8Z,11Z,14Z)/22:6(4Z,8Z,10Z,13Z,16Z,19Z)-OH(7)); PA(20:4(5Z,8Z,11Z,14Z)/22:6(5Z,7Z,10Z,13Z,16Z,19Z)-OH(4)); PA(20:4(5Z,8Z,11Z,14Z)/22:6(5Z,8E,10Z,13Z,15E,19Z)-2OH(7S, 17S)); PA(20:4(5Z,8Z,11Z,14Z)/24:0); PA(20:4(5Z,8Z,11Z,14Z)/24:1(15Z)); PA(20:4(5Z,8Z,11Z,14Z)/5-iso PGF2VI); PA(20:4(5Z,8Z,11Z,14Z)/6 keto-PGF1alpha); PA(20:4(5Z,8Z,11Z,14Z)/LTE4); PA(20:4(5Z,8Z,11Z,14Z)/PGD1); PA(20:4(5Z,8Z,11Z,14Z)/PGD2); PA(20:4(5Z,8Z,11Z,14Z)/PGE1); PA(20:4(5Z,8Z,11Z,14Z)/PGE2); PA(20:4(5Z,8Z,11Z,14Z)/PGF1alpha); PA(20:4(5Z,8Z,11Z,14Z)/PGF2alpha); PA(20:4(5Z,8Z,11Z,14Z)/PGJ2); PA(20:4(5Z,8Z,11Z,14Z)/TXB2); PA(20:4(6E,8Z,11Z,13E)-2OH(5S,15S)/10:0); PA(20:4(6E,8Z,11Z,13E)-2OH(5S,15S)/12:0); PA(20:4(6E,8Z,11Z,13E)-2OH(5S,15S)/13:0); PA(20:4(6E,8Z,11Z,13E)-2OH(5S,15S)/14:0); PA(20:4(6E,8Z,11Z,13E)-2OH(5S,15S)/14:1(9Z)); PA(20:4(6E,8Z,11Z,13E)-2OH(5S,15S)/15:0); PA(20:4(6E,8Z,11Z,13E)-2OH(5S,15S)/16:0); PA(20:4(6E,8Z,11Z,13E)-2OH(5S,15S)/16:1(9Z)); PA(20:4(6E,8Z,11Z,13E)-2OH(5S,15S)/17:0); PA(20:4(6E,8Z,11Z,13E)-2OH(5S,15S)/18:0); PA(20:4(6E,8Z,11Z,13E)-2OH(5S,15S)/18:1(11Z)); PA(20:4(6E,8Z,11Z,13E)-2OH(5S,15S)/18:1(9Z)); PA(20:4(6E,8Z,11Z,13E)-2OH(5S,15S)/18:2(9Z,11Z)); PA(20:4(6E,8Z,11Z,13E)-2OH(5S,15S)/18:2(9Z,12Z)); PA(20:4(6E,8Z,11Z,13E)-2OH(5S,15S)/18:3(6Z,9Z,12Z)); PA(20:4(6E,8Z,11Z,13E)-2OH(5S,15S)/18:3(9Z,12Z,15Z)); PA(20:4(6E,8Z,11Z,13E)-2OH(5S,15S)/18:4(6Z,9Z,12Z,15Z)); PA(20:4(6E,8Z,11Z,13E)-2OH(5S,15S)/19:0); PA(20:4(6E,8Z,11Z,13E)-2OH(5S,15S)/19:2(10Z,13Z)); PA(20:4(6E,8Z,11Z,13E)-2OH(5S,15S)/20:0); PA(20:4(6E,8Z,11Z,13E)-2OH(5S,15S)/20:1(11Z)); PA(20:4(6E,8Z,11Z,13E)-2OH(5S,15S)/20:2(11Z,14Z)); PA(20:4(6E,8Z,11Z,13E)-2OH(5S,15S)/20:3(5Z,8Z,11Z)); PA(20:4(6E,8Z,11Z,13E)-2OH(5S,15S)/20:3(8Z,11Z,14Z)); PA(20:4(6E,8Z,11Z,13E)-2OH(5S,15S)/20:4(5Z,8Z,11Z,14Z)); PA(20:4(6E,8Z,11Z,13E)-2OH(5S,15S)/20:4(8Z,11Z,14Z,17Z)); PA(20:4(6E,8Z,11Z,13E)-2OH(5S,15S)/20:5(5Z,8Z,11Z,14Z,17Z)); PA(20:4(6E,8Z,11Z,13E)-2OH(5S,15S)/21:0); PA(20:4(6E,8Z,11Z,13E)-2OH(5S,15S)/22:0); PA(20:4(6E,8Z,11Z,13E)-2OH(5S,15S)/22:1(13Z)); PA(20:4(6E,8Z,11Z,13E)-2OH(5S,15S)/22:2(13Z,16Z)); PA(20:4(6E,8Z,11Z,13E)-2OH(5S,15S)/22:4(7Z,10Z,13Z,16Z)); PA(20:4(6E,8Z,11Z,13E)-2OH(5S,15S)/22:5(4Z,7Z,10Z,13Z,16Z)); PA(20:4(6E,8Z,11Z,13E)-2OH(5S,15S)/22:5(7Z,10Z,13Z,16Z,19Z)); PA(20:4(6E,8Z,11Z,13E)-2OH(5S,15S)/22:6(4Z,7Z,10Z,13Z,16Z,19Z)); PA(20:4(6E,8Z,11Z,13E)-2OH(5S,15S)/24:0); PA(20:4(6E,8Z,11Z,13E)-2OH(5S,15S)/24:1(15Z)); PA(20:4(6E,8Z,11Z,13E)-2OH(5S,15S)/2:0); PA(20:4(6E,8Z,11Z,13E)-2OH(5S,15S)/8:0); PA(20:4(6E,8Z,11Z,13E)-2OH(5S,15S)/a-13:0); PA(20:4(6E,8Z,11Z,13E)-2OH(5S,15S)/a-15:0); PA(20:4(6E,8Z,11Z,13E)-2OH(5S,15S)/a-17:0); PA(20:4(6E,8Z,11Z,13E)-2OH(5S,15S)/a-21:0); PA(20:4(6E,8Z,11Z,13E)-2OH(5S,15S)/a-25:0); PA(20:4(6E,8Z,11Z,13E)-2OH(5S,15S)/i-12:0); PA(20:4(6E,8Z,11Z,13E)-2OH(5S,15S)/i-13:0); PA(20:4(6E,8Z,11Z,13E)-2OH(5S,15S)/i-14:0); PA(20:4(6E,8Z,11Z,13E)-2OH(5S,15S)/i-15:0); PA(20:4(6E,8Z,11Z,13E)-2OH(5S,15S)/i-16:0); PA(20:4(6E,8Z,11Z,13E)-2OH(5S,15S)/i-17:0); PA(20:4(6E,8Z,11Z,13E)-2OH(5S,15S)/i-18:0); PA(20:4(6E,8Z,11Z,13E)-2OH(5S,15S)/i-19:0); PA(20:4(6E,8Z,11Z,13E)-2OH(5S,15S)/i-20:0); PA(20:4(6E,8Z,11Z,13E)-2OH(5S,15S)/i-21:0); PA(20:4(6E,8Z,11Z,13E)-2OH(5S,15S)/i-22:0); PA(20:4(6E,8Z,11Z,13E)-2OH(5S,15S)/i-24:0); PA(20:4(6E,8Z,11Z,13E)-2OH(5S,15S)/P-16:0); PA(20:4(6E,8Z,11Z,14Z)+=O(5)/10:0); PA(20:4(6E,8Z,11Z,14Z)+=O(5)/12:0); PA(20:4(6E,8Z,11Z,14Z)+=O(5)/13:0); PA(20:4(6E,8Z,11Z,14Z)+=O(5)/14:0); PA(20:4(6E,8Z,11Z,14Z)+=O(5)/14:1(9Z)); PA(20:4(6E,8Z,11Z,14Z)+=O(5)/15:0); PA(20:4(6E,8Z,11Z,14Z)+=O(5)/16:0); PA(20:4(6E,8Z,11Z,14Z)+=O(5)/16:1(9Z)); PA(20:4(6E,8Z,11Z,14Z)+=O(5)/17:0); PA(20:4(6E,8Z,11Z,14Z)+=O(5)/18:0); PA(20:4(6E,8Z,11Z,14Z)+=O(5)/18:1(11Z)); PA(20:4(6E,8Z,11Z,14Z)+=O(5)/18:1(9Z)); PA(20:4(6E,8Z,11Z,14Z)+=O(5)/18:2(9Z,11Z)); PA(20:4(6E,8Z,11Z,14Z)+=O(5)/18:2(9Z,12Z)); PA(20:4(6E,8Z,11Z,14Z)+=O(5)/18:3(6Z,9Z,12Z)); PA(20:4(6E,8Z,11Z,14Z)+=O(5)/18:3(9Z,12Z,15Z)); PA(20:4(6E,8Z,11Z,14Z)+=O(5)/18:4(6Z,9Z,12Z,15Z)); PA(20:4(6E,8Z,11Z,14Z)+=O(5)/19:0); PA(20:4(6E,8Z,11Z,14Z)+=O(5)/19:2(10Z,13Z)); PA(20:4(6E,8Z,11Z,14Z)+=O(5)/20:0); PA(20:4(6E,8Z,11Z,14Z)+=O(5)/20:1(11Z)); PA(20:4(6E,8Z,11Z,14Z)+=O(5)/20:2(11Z,14Z)); PA(20:4(6E,8Z,11Z,14Z)+=O(5)/20:3(5Z,8Z,11Z)); PA(20:4(6E,8Z,11Z,14Z)+=O(5)/20:3(8Z,11Z,14Z)); PA(20:4(6E,8Z,11Z,14Z)+=O(5)/20:4(5Z,8Z,11Z,14Z)); PA(20:4(6E,8Z,11Z,14Z)+=O(5)/20:4(8Z,11Z,14Z,17Z)); PA(20:4(6E,8Z,11Z,14Z)+=O(5)/20:5(5Z,8Z,11Z,14Z,17Z)); PA(20:4(6E,8Z,11Z,14Z)+=O(5)/21:0); PA(20:4(6E,8Z,11Z,14Z)+=O(5)/22:0); PA(20:4(6E,8Z,11Z,14Z)+=O(5)/22:1(13Z)); PA(20:4(6E,8Z,11Z,14Z)+=O(5)/22:2(13Z,16Z)); PA(20:4(6E,8Z,11Z,14Z)+=O(5)/22:4(7Z,10Z,13Z,16Z)); PA(20:4(6E,8Z,11Z,14Z)+=O(5)/22:5(4Z,7Z,10Z,13Z,16Z)); PA(20:4(6E,8Z,11Z,14Z)+=O(5)/22:5(7Z,10Z,13Z,16Z,19Z)); PA(20:4(6E,8Z,11Z,14Z)+=O(5)/22:6(4Z,7Z,10Z,13Z,16Z,19Z)); PA(20:4(6E,8Z,11Z,14Z)+=O(5)/24:0); PA(20:4(6E,8Z,11Z,14Z)+=O(5)/24:1(15Z)); PA(20:4(6E,8Z,11Z,14Z)+=O(5)/2:0); PA(20:4(6E,8Z,11Z,14Z)+=O(5)/8:0); PA(20:4(6E,8Z,11Z,14Z)+=O(5)/a-13:0); PA(20:4(6E,8Z,11Z,14Z)+=O(5)/a-15:0); PA(20:4(6E,8Z,11Z,14Z)+=O(5)/a-17:0); PA(20:4(6E,8Z,11Z,14Z)+=O(5)/a-21:0); PA(20:4(6E,8Z,11Z,14Z)+=O(5)/a-25:0); PA(20:4(6E,8Z,11Z,14Z)+=O(5)/i-12:0); PA(20:4(6E,8Z,11Z,14Z)+=O(5)/i-13:0); PA(20:4(6E,8Z,11Z,14Z)+=O(5)/i-14:0); PA(20:4(6E,8Z,11Z,14Z)+=O(5)/i-15:0); PA(20:4(6E,8Z,11Z,14Z)+=O(5)/i-16:0); PA(20:4(6E,8Z,11Z,14Z)+=O(5)/i-17:0); PA(20:4(6E,8Z,11Z,14Z)+=O(5)/i-18:0); PA(20:4(6E,8Z,11Z,14Z)+=O(5)/i-19:0); PA(20:4(6E,8Z,11Z,14Z)+=O(5)/i-20:0); PA(20:4(6E,8Z,11Z,14Z)+=O(5)/i-21:0); PA(20:4(6E,8Z,11Z,14Z)+=O(5)/i-22:0); PA(20:4(6E,8Z,11Z,14Z)+=O(5)/i-24:0); PA(20:4(6E,8Z,11Z,14Z)+=O(5)/P-16:0); PA(20:4(6E,8Z,11Z,14Z)-OH(5S)/10:0); PA(20:4(6E,8Z,11Z,14Z)-OH(5S)/12:0); PA(20:4(6E,8Z,11Z,14Z)-OH(5S)/13:0); PA(20:4(6E,8Z,11Z,14Z)-OH(5S)/14:0); PA(20:4(6E,8Z,11Z,14Z)-OH(5S)/14:1(9Z)); PA(20:4(6E,8Z,11Z,14Z)-OH(5S)/15:0); PA(20:4(6E,8Z,11Z,14Z)-OH(5S)/16:0); PA(20:4(6E,8Z,11Z,14Z)-OH(5S)/16:1(9Z)); PA(20:4(6E,8Z,11Z,14Z)-OH(5S)/17:0); PA(20:4(6E,8Z,11Z,14Z)-OH(5S)/18:0); PA(20:4(6E,8Z,11Z,14Z)-OH(5S)/18:1(11Z)); PA(20:4(6E,8Z,11Z,14Z)-OH(5S)/18:1(9Z)); PA(20:4(6E,8Z,11Z,14Z)-OH(5S)/18:2(9Z,11Z)); PA(20:4(6E,8Z,11Z,14Z)-OH(5S)/18:2(9Z,12Z)); PA(20:4(6E,8Z,11Z,14Z)-OH(5S)/18:3(6Z,9Z,12Z)); PA(20:4(6E,8Z,11Z,14Z)-OH(5S)/18:3(9Z,12Z,15Z)); PA(20:4(6E,8Z,11Z,14Z)-OH(5S)/18:4(6Z,9Z,12Z,15Z)); PA(20:4(6E,8Z,11Z,14Z)-OH(5S)/19:0); PA(20:4(6E,8Z,11Z,14Z)-OH(5S)/19:2(10Z,13Z)); PA(20:4(6E,8Z,11Z,14Z)-OH(5S)/20:0); PA(20:4(6E,8Z,11Z,14Z)-OH(5S)/20:1(11Z)); PA(20:4(6E,8Z,11Z,14Z)-OH(5S)/20:2(11Z,14Z)); PA(20:4(6E,8Z,11Z,14Z)-OH(5S)/20:3(5Z,8Z,11Z)); PA(20:4(6E,8Z,11Z,14Z)-OH(5S)/20:3(8Z,11Z,14Z)); PA(20:4(6E,8Z,11Z,14Z)-OH(5S)/20:4(5Z,8Z,11Z,14Z)); PA(20:4(6E,8Z,11Z,14Z)-OH(5S)/20:4(8Z,11Z,14Z,17Z)); PA(20:4(6E,8Z,11Z,14Z)-OH(5S)/20:5(5Z,8Z,11Z,14Z,17Z)); PA(20:4(6E,8Z,11Z,14Z)-OH(5S)/21:0); PA(20:4(6E,8Z,11Z,14Z)-OH(5S)/22:0); PA(20:4(6E,8Z,11Z,14Z)-OH(5S)/22:1(13Z)); PA(20:4(6E,8Z,11Z,14Z)-OH(5S)/22:2(13Z,16Z)); PA(20:4(6E,8Z,11Z,14Z)-OH(5S)/22:4(7Z,10Z,13Z,16Z)); PA(20:4(6E,8Z,11Z,14Z)-OH(5S)/22:5(4Z,7Z,10Z,13Z,16Z)); PA(20:4(6E,8Z,11Z,14Z)-OH(5S)/22:5(7Z,10Z,13Z,16Z,19Z)); PA(20:4(6E,8Z,11Z,14Z)-OH(5S)/22:6(4Z,7Z,10Z,13Z,16Z,19Z)); PA(20:4(6E,8Z,11Z,14Z)-OH(5S)/24:0); PA(20:4(6E,8Z,11Z,14Z)-OH(5S)/24:1(15Z)); PA(20:4(6E,8Z,11Z,14Z)-OH(5S)/2:0); PA(20:4(6E,8Z,11Z,14Z)-OH(5S)/8:0); PA(20:4(6E,8Z,11Z,14Z)-OH(5S)/a-13:0); PA(20:4(6E,8Z,11Z,14Z)-OH(5S)/a-15:0); PA(20:4(6E,8Z,11Z,14Z)-OH(5S)/a-17:0); PA(20:4(6E,8Z,11Z,14Z)-OH(5S)/a-21:0); PA(20:4(6E,8Z,11Z,14Z)-OH(5S)/a-25:0); PA(20:4(6E,8Z,11Z,14Z)-OH(5S)/i-12:0); PA(20:4(6E,8Z,11Z,14Z)-OH(5S)/i-13:0); PA(20:4(6E,8Z,11Z,14Z)-OH(5S)/i-14:0); PA(20:4(6E,8Z,11Z,14Z)-OH(5S)/i-15:0); PA(20:4(6E,8Z,11Z,14Z)-OH(5S)/i-16:0); PA(20:4(6E,8Z,11Z,14Z)-OH(5S)/i-17:0); PA(20:4(6E,8Z,11Z,14Z)-OH(5S)/i-18:0); PA(20:4(6E,8Z,11Z,14Z)-OH(5S)/i-19:0); PA(20:4(6E,8Z,11Z,14Z)-OH(5S)/i-20:0); PA(20:4(6E,8Z,11Z,14Z)-OH(5S)/i-21:0); PA(20:4(6E,8Z,11Z,14Z)-OH(5S)/i-22:0); PA(20:4(6E,8Z,11Z,14Z)-OH(5S)/i-24:0); PA(20:4(6E,8Z,11Z,14Z)-OH(5S)/P-16:0); PA(20:4(6Z,8E,10E,14Z)-2OH(5S,12R)/10:0); PA(20:4(6Z,8E,10E,14Z)-2OH(5S,12R)/12:0); PA(20:4(6Z,8E,10E,14Z)-2OH(5S,12R)/13:0); PA(20:4(6Z,8E,10E,14Z)-2OH(5S,12R)/14:0); PA(20:4(6Z,8E,10E,14Z)-2OH(5S,12R)/14:1(9Z)); PA(20:4(6Z,8E,10E,14Z)-2OH(5S,12R)/15:0); PA(20:4(6Z,8E,10E,14Z)-2OH(5S,12R)/16:0); PA(20:4(6Z,8E,10E,14Z)-2OH(5S,12R)/16:1(9Z)); PA(20:4(6Z,8E,10E,14Z)-2OH(5S,12R)/17:0); PA(20:4(6Z,8E,10E,14Z)-2OH(5S,12R)/18:0); PA(20:4(6Z,8E,10E,14Z)-2OH(5S,12R)/18:1(11Z)); PA(20:4(6Z,8E,10E,14Z)-2OH(5S,12R)/18:1(9Z)); PA(20:4(6Z,8E,10E,14Z)-2OH(5S,12R)/18:2(9Z,11Z)); PA(20:4(6Z,8E,10E,14Z)-2OH(5S,12R)/18:2(9Z,12Z)); PA(20:4(6Z,8E,10E,14Z)-2OH(5S,12R)/18:3(6Z,9Z,12Z)); PA(20:4(6Z,8E,10E,14Z)-2OH(5S,12R)/18:3(9Z,12Z,15Z)); PA(20:4(6Z,8E,10E,14Z)-2OH(5S,12R)/18:4(6Z,9Z,12Z,15Z)); PA(20:4(6Z,8E,10E,14Z)-2OH(5S,12R)/19:0); PA(20:4(6Z,8E,10E,14Z)-2OH(5S,12R)/19:2(10Z,13Z)); PA(20:4(6Z,8E,10E,14Z)-2OH(5S,12R)/20:0); PA(20:4(6Z,8E,10E,14Z)-2OH(5S,12R)/20:1(11Z)); PA(20:4(6Z,8E,10E,14Z)-2OH(5S,12R)/20:2(11Z,14Z)); PA(20:4(6Z,8E,10E,14Z)-2OH(5S,12R)/20:3(5Z,8Z,11Z)); PA(20:4(6Z,8E,10E,14Z)-2OH(5S,12R)/20:3(8Z,11Z,14Z)); PA(20:4(6Z,8E,10E,14Z)-2OH(5S,12R)/20:4(5Z,8Z,11Z,14Z)); PA(20:4(6Z,8E,10E,14Z)-2OH(5S,12R)/20:4(8Z,11Z,14Z,17Z)); PA(20:4(6Z,8E,10E,14Z)-2OH(5S,12R)/20:5(5Z,8Z,11Z,14Z,17Z)); PA(20:4(6Z,8E,10E,14Z)-2OH(5S,12R)/21:0); PA(20:4(6Z,8E,10E,14Z)-2OH(5S,12R)/22:0); PA(20:4(6Z,8E,10E,14Z)-2OH(5S,12R)/22:1(13Z)); PA(20:4(6Z,8E,10E,14Z)-2OH(5S,12R)/22:2(13Z,16Z)); PA(20:4(6Z,8E,10E,14Z)-2OH(5S,12R)/22:4(7Z,10Z,13Z,16Z)); PA(20:4(6Z,8E,10E,14Z)-2OH(5S,12R)/22:5(4Z,7Z,10Z,13Z,16Z)); PA(20:4(6Z,8E,10E,14Z)-2OH(5S,12R)/22:5(7Z,10Z,13Z,16Z,19Z)); PA(20:4(6Z,8E,10E,14Z)-2OH(5S,12R)/22:6(4Z,7Z,10Z,13Z,16Z,19Z)); PA(20:4(6Z,8E,10E,14Z)-2OH(5S,12R)/24:0); PA(20:4(6Z,8E,10E,14Z)-2OH(5S,12R)/24:1(15Z)); PA(20:4(6Z,8E,10E,14Z)-2OH(5S,12R)/2:0); PA(20:4(6Z,8E,10E,14Z)-2OH(5S,12R)/8:0); PA(20:4(6Z,8E,10E,14Z)-2OH(5S,12R)/a-13:0); PA(20:4(6Z,8E,10E,14Z)-2OH(5S,12R)/a-15:0); PA(20:4(6Z,8E,10E,14Z)-2OH(5S,12R)/a-17:0); PA(20:4(6Z,8E,10E,14Z)-2OH(5S,12R)/a-21:0); PA(20:4(6Z,8E,10E,14Z)-2OH(5S,12R)/a-25:0); PA(20:4(6Z,8E,10E,14Z)-2OH(5S,12R)/i-12:0); PA(20:4(6Z,8E,10E,14Z)-2OH(5S,12R)/i-13:0); PA(20:4(6Z,8E,10E,14Z)-2OH(5S,12R)/i-14:0); PA(20:4(6Z,8E,10E,14Z)-2OH(5S,12R)/i-15:0); PA(20:4(6Z,8E,10E,14Z)-2OH(5S,12R)/i-16:0); PA(20:4(6Z,8E,10E,14Z)-2OH(5S,12R)/i-17:0); PA(20:4(6Z,8E,10E,14Z)-2OH(5S,12R)/i-18:0); PA(20:4(6Z,8E,10E,14Z)-2OH(5S,12R)/i-19:0); PA(20:4(6Z,8E,10E,14Z)-2OH(5S,12R)/i-20:0); PA(20:4(6Z,8E,10E,14Z)-2OH(5S,12R)/i-21:0); PA(20:4(6Z,8E,10E,14Z)-2OH(5S,12R)/i-22:0); PA(20:4(6Z,8E,10E,14Z)-2OH(5S,12R)/i-24:0); PA(20:4(6Z,8E,10E,14Z)-2OH(5S,12R)/P-16:0); PA(20:4(7E,9E,11Z,13E)-3OH(5S,6R,15S)/10:0); PA(20:4(7E,9E,11Z,13E)-3OH(5S,6R,15S)/12:0); PA(20:4(7E,9E,11Z,13E)-3OH(5S,6R,15S)/13:0); PA(20:4(7E,9E,11Z,13E)-3OH(5S,6R,15S)/14:0); PA(20:4(7E,9E,11Z,13E)-3OH(5S,6R,15S)/14:1(9Z)); PA(20:4(7E,9E,11Z,13E)-3OH(5S,6R,15S)/15:0); PA(20:4(7E,9E,11Z,13E)-3OH(5S,6R,15S)/16:0); PA(20:4(7E,9E,11Z,13E)-3OH(5S,6R,15S)/16:1(9Z)); PA(20:4(7E,9E,11Z,13E)-3OH(5S,6R,15S)/17:0); PA(20:4(7E,9E,11Z,13E)-3OH(5S,6R,15S)/18:0); PA(20:4(7E,9E,11Z,13E)-3OH(5S,6R,15S)/18:1(11Z)); PA(20:4(7E,9E,11Z,13E)-3OH(5S,6R,15S)/18:1(9Z)); PA(20:4(7E,9E,11Z,13E)-3OH(5S,6R,15S)/18:2(9Z,11Z)); PA(20:4(7E,9E,11Z,13E)-3OH(5S,6R,15S)/18:2(9Z,12Z)); PA(20:4(7E,9E,11Z,13E)-3OH(5S,6R,15S)/18:3(6Z,9Z,12Z)); PA(20:4(7E,9E,11Z,13E)-3OH(5S,6R,15S)/18:3(9Z,12Z,15Z)); PA(20:4(7E,9E,11Z,13E)-3OH(5S,6R,15S)/18:4(6Z,9Z,12Z,15Z)); PA(20:4(7E,9E,11Z,13E)-3OH(5S,6R,15S)/19:0); PA(20:4(7E,9E,11Z,13E)-3OH(5S,6R,15S)/19:2(10Z,13Z)); PA(20:4(7E,9E,11Z,13E)-3OH(5S,6R,15S)/20:0); PA(20:4(7E,9E,11Z,13E)-3OH(5S,6R,15S)/20:1(11Z)); PA(20:4(7E,9E,11Z,13E)-3OH(5S,6R,15S)/20:2(11Z,14Z)); PA(20:4(7E,9E,11Z,13E)-3OH(5S,6R,15S)/20:3(5Z,8Z,11Z)); PA(20:4(7E,9E,11Z,13E)-3OH(5S,6R,15S)/20:3(8Z,11Z,14Z)); PA(20:4(7E,9E,11Z,13E)-3OH(5S,6R,15S)/20:4(5Z,8Z,11Z,14Z)); PA(20:4(7E,9E,11Z,13E)-3OH(5S,6R,15S)/20:4(8Z,11Z,14Z,17Z)); PA(20:4(7E,9E,11Z,13E)-3OH(5S,6R,15S)/20:5(5Z,8Z,11Z,14Z,17Z)); PA(20:4(7E,9E,11Z,13E)-3OH(5S,6R,15S)/21:0); PA(20:4(7E,9E,11Z,13E)-3OH(5S,6R,15S)/22:0); PA(20:4(7E,9E,11Z,13E)-3OH(5S,6R,15S)/22:1(13Z)); PA(20:4(7E,9E,11Z,13E)-3OH(5S,6R,15S)/22:2(13Z,16Z)); PA(20:4(7E,9E,11Z,13E)-3OH(5S,6R,15S)/22:4(7Z,10Z,13Z,16Z)); PA(20:4(7E,9E,11Z,13E)-3OH(5S,6R,15S)/22:5(4Z,7Z,10Z,13Z,16Z)); PA(20:4(7E,9E,11Z,13E)-3OH(5S,6R,15S)/22:5(7Z,10Z,13Z,16Z,19Z)); PA(20:4(7E,9E,11Z,13E)-3OH(5S,6R,15S)/22:6(4Z,7Z,10Z,13Z,16Z,19Z)); PA(20:4(7E,9E,11Z,13E)-3OH(5S,6R,15S)/24:0); PA(20:4(7E,9E,11Z,13E)-3OH(5S,6R,15S)/24:1(15Z)); PA(20:4(7E,9E,11Z,13E)-3OH(5S,6R,15S)/2:0); PA(20:4(7E,9E,11Z,13E)-3OH(5S,6R,15S)/8:0); PA(20:4(7E,9E,11Z,13E)-3OH(5S,6R,15S)/a-13:0); PA(20:4(7E,9E,11Z,13E)-3OH(5S,6R,15S)/a-15:0); PA(20:4(7E,9E,11Z,13E)-3OH(5S,6R,15S)/a-17:0); PA(20:4(7E,9E,11Z,13E)-3OH(5S,6R,15S)/a-21:0); PA(20:4(7E,9E,11Z,13E)-3OH(5S,6R,15S)/a-25:0); PA(20:4(7E,9E,11Z,13E)-3OH(5S,6R,15S)/i-12:0); PA(20:4(7E,9E,11Z,13E)-3OH(5S,6R,15S)/i-13:0); PA(20:4(7E,9E,11Z,13E)-3OH(5S,6R,15S)/i-14:0); PA(20:4(7E,9E,11Z,13E)-3OH(5S,6R,15S)/i-15:0); PA(20:4(7E,9E,11Z,13E)-3OH(5S,6R,15S)/i-16:0); PA(20:4(7E,9E,11Z,13E)-3OH(5S,6R,15S)/i-17:0); PA(20:4(7E,9E,11Z,13E)-3OH(5S,6R,15S)/i-18:0); PA(20:4(7E,9E,11Z,13E)-3OH(5S,6R,15S)/i-19:0); PA(20:4(7E,9E,11Z,13E)-3OH(5S,6R,15S)/i-20:0); PA(20:4(7E,9E,11Z,13E)-3OH(5S,6R,15S)/i-21:0); PA(20:4(7E,9E,11Z,13E)-3OH(5S,6R,15S)/i-22:0); PA(20:4(7E,9E,11Z,13E)-3OH(5S,6R,15S)/i-24:0); PA(20:4(7E,9E,11Z,13E)-3OH(5S,6R,15S)/P-16:0); PA(20:4(8Z,11Z,14Z,17Z)-2OH(5S,6R)/10:0); PA(20:4(8Z,11Z,14Z,17Z)-2OH(5S,6R)/12:0); PA(20:4(8Z,11Z,14Z,17Z)-2OH(5S,6R)/13:0); PA(20:4(8Z,11Z,14Z,17Z)-2OH(5S,6R)/14:0); PA(20:4(8Z,11Z,14Z,17Z)-2OH(5S,6R)/14:1(9Z)); PA(20:4(8Z,11Z,14Z,17Z)-2OH(5S,6R)/15:0); PA(20:4(8Z,11Z,14Z,17Z)-2OH(5S,6R)/16:0); PA(20:4(8Z,11Z,14Z,17Z)-2OH(5S,6R)/16:1(9Z)); PA(20:4(8Z,11Z,14Z,17Z)-2OH(5S,6R)/17:0); PA(20:4(8Z,11Z,14Z,17Z)-2OH(5S,6R)/18:0); PA(20:4(8Z,11Z,14Z,17Z)-2OH(5S,6R)/18:1(11Z)); PA(20:4(8Z,11Z,14Z,17Z)-2OH(5S,6R)/18:1(9Z)); PA(20:4(8Z,11Z,14Z,17Z)-2OH(5S,6R)/18:2(9Z,11Z)); PA(20:4(8Z,11Z,14Z,17Z)-2OH(5S,6R)/18:2(9Z,12Z)); PA(20:4(8Z,11Z,14Z,17Z)-2OH(5S,6R)/18:3(6Z,9Z,12Z)); PA(20:4(8Z,11Z,14Z,17Z)-2OH(5S,6R)/18:3(9Z,12Z,15Z)); PA(20:4(8Z,11Z,14Z,17Z)-2OH(5S,6R)/18:4(6Z,9Z,12Z,15Z)); PA(20:4(8Z,11Z,14Z,17Z)-2OH(5S,6R)/19:0); PA(20:4(8Z,11Z,14Z,17Z)-2OH(5S,6R)/19:2(10Z,13Z)); PA(20:4(8Z,11Z,14Z,17Z)-2OH(5S,6R)/20:0); PA(20:4(8Z,11Z,14Z,17Z)-2OH(5S,6R)/20:1(11Z)); PA(20:4(8Z,11Z,14Z,17Z)-2OH(5S,6R)/20:2(11Z,14Z)); PA(20:4(8Z,11Z,14Z,17Z)-2OH(5S,6R)/20:3(5Z,8Z,11Z)); PA(20:4(8Z,11Z,14Z,17Z)-2OH(5S,6R)/20:3(8Z,11Z,14Z)); PA(20:4(8Z,11Z,14Z,17Z)-2OH(5S,6R)/20:4(5Z,8Z,11Z,14Z)); PA(20:4(8Z,11Z,14Z,17Z)-2OH(5S,6R)/20:4(8Z,11Z,14Z,17Z)); PA(20:4(8Z,11Z,14Z,17Z)-2OH(5S,6R)/20:5(5Z,8Z,11Z,14Z,17Z)); PA(20:4(8Z,11Z,14Z,17Z)-2OH(5S,6R)/21:0); PA(20:4(8Z,11Z,14Z,17Z)-2OH(5S,6R)/22:0); PA(20:4(8Z,11Z,14Z,17Z)-2OH(5S,6R)/22:1(13Z)); PA(20:4(8Z,11Z,14Z,17Z)-2OH(5S,6R)/22:2(13Z,16Z)); PA(20:4(8Z,11Z,14Z,17Z)-2OH(5S,6R)/22:4(7Z,10Z,13Z,16Z)); PA(20:4(8Z,11Z,14Z,17Z)-2OH(5S,6R)/22:5(4Z,7Z,10Z,13Z,16Z)); PA(20:4(8Z,11Z,14Z,17Z)-2OH(5S,6R)/22:5(7Z,10Z,13Z,16Z,19Z)); PA(20:4(8Z,11Z,14Z,17Z)-2OH(5S,6R)/22:6(4Z,7Z,10Z,13Z,16Z,19Z)); PA(20:4(8Z,11Z,14Z,17Z)-2OH(5S,6R)/24:0); PA(20:4(8Z,11Z,14Z,17Z)-2OH(5S,6R)/24:1(15Z)); PA(20:4(8Z,11Z,14Z,17Z)-2OH(5S,6R)/2:0); PA(20:4(8Z,11Z,14Z,17Z)-2OH(5S,6R)/8:0); PA(20:4(8Z,11Z,14Z,17Z)-2OH(5S,6R)/a-13:0); PA(20:4(8Z,11Z,14Z,17Z)-2OH(5S,6R)/a-15:0); PA(20:4(8Z,11Z,14Z,17Z)-2OH(5S,6R)/a-17:0); PA(20:4(8Z,11Z,14Z,17Z)-2OH(5S,6R)/a-21:0); PA(20:4(8Z,11Z,14Z,17Z)-2OH(5S,6R)/a-25:0); PA(20:4(8Z,11Z,14Z,17Z)-2OH(5S,6R)/i-12:0); PA(20:4(8Z,11Z,14Z,17Z)-2OH(5S,6R)/i-13:0); PA(20:4(8Z,11Z,14Z,17Z)-2OH(5S,6R)/i-14:0); PA(20:4(8Z,11Z,14Z,17Z)-2OH(5S,6R)/i-15:0); PA(20:4(8Z,11Z,14Z,17Z)-2OH(5S,6R)/i-16:0); PA(20:4(8Z,11Z,14Z,17Z)-2OH(5S,6R)/i-17:0); PA(20:4(8Z,11Z,14Z,17Z)-2OH(5S,6R)/i-18:0); PA(20:4(8Z,11Z,14Z,17Z)-2OH(5S,6R)/i-19:0); PA(20:4(8Z,11Z,14Z,17Z)-2OH(5S,6R)/i-20:0); PA(20:4(8Z,11Z,14Z,17Z)-2OH(5S,6R)/i-21:0); PA(20:4(8Z,11Z,14Z,17Z)-2OH(5S,6R)/i-22:0); PA(20:4(8Z,11Z,14Z,17Z)-2OH(5S,6R)/i-24:0); PA(20:4(8Z,11Z,14Z,17Z)-2OH(5S,6R)/P-16:0); PA(20:4(8Z,11Z,14Z,17Z)/14:0); PA(20:4(8Z,11Z,14Z,17Z)/14:1(9Z)); PA(20:4(8Z,11Z,14Z,17Z)/15:0); PA(20:4(8Z,11Z,14Z,17Z)/16:0); PA(20:4(8Z,11Z,14Z,17Z)/16:1(9Z)); PA(20:4(8Z,11Z,14Z,17Z)/18:0); PA(20:4(8Z,11Z,14Z,17Z)/18:1(11Z)); PA(20:4(8Z,11Z,14Z,17Z)/18:1(12Z)-2OH(9,10)); PA(20:4(8Z,11Z,14Z,17Z)/18:1(12Z)-O(9S,10R)); PA(20:4(8Z,11Z,14Z,17Z)/18:1(9Z)); PA(20:4(8Z,11Z,14Z,17Z)/18:1(9Z)-O(12,13)); PA(20:4(8Z,11Z,14Z,17Z)/18:2(10E,12Z)+=O(9)); PA(20:4(8Z,11Z,14Z,17Z)/18:2(9Z,11E)+=O(13)); PA(20:4(8Z,11Z,14Z,17Z)/18:2(9Z,12Z)); PA(20:4(8Z,11Z,14Z,17Z)/18:3(10,12,15)-OH(9)); PA(20:4(8Z,11Z,14Z,17Z)/18:3(6Z,9Z,12Z)); PA(20:4(8Z,11Z,14Z,17Z)/18:3(9,11,15)-OH(13)); PA(20:4(8Z,11Z,14Z,17Z)/18:3(9Z,12Z,15Z)); PA(20:4(8Z,11Z,14Z,17Z)/18:4(6Z,9Z,12Z,15Z)); PA(20:4(8Z,11Z,14Z,17Z)/20:0); PA(20:4(8Z,11Z,14Z,17Z)/20:1(11Z)); PA(20:4(8Z,11Z,14Z,17Z)/20:2(11Z,14Z)); PA(20:4(8Z,11Z,14Z,17Z)/20:3(5Z,11Z,14Z)-O(8,9)); PA(20:4(8Z,11Z,14Z,17Z)/20:3(5Z,8Z,11Z)); PA(20:4(8Z,11Z,14Z,17Z)/20:3(5Z,8Z,11Z)-O(14R,15S)); PA(20:4(8Z,11Z,14Z,17Z)/20:3(5Z,8Z,14Z)-O(11S,12R)); PA(20:4(8Z,11Z,14Z,17Z)/20:3(6,8,11)-OH(5)); PA(20:4(8Z,11Z,14Z,17Z)/20:3(8Z,11Z,14Z)); PA(20:4(8Z,11Z,14Z,17Z)/20:3(8Z,11Z,14Z)-2OH(5,6)); PA(20:4(8Z,11Z,14Z,17Z)/20:3(8Z,11Z,14Z)-O(5,6)); PA(20:4(8Z,11Z,14Z,17Z)/20:4(5E,8Z,12Z,14Z)-OH(11R)); PA(20:4(8Z,11Z,14Z,17Z)/20:4(5Z,7E,11Z,14Z)-OH(9)); PA(20:4(8Z,11Z,14Z,17Z)/20:4(5Z,8Z,10E,14Z)-OH(12S)); PA(20:4(8Z,11Z,14Z,17Z)/20:4(5Z,8Z,11Z,13E)+=O(15)); PA(20:4(8Z,11Z,14Z,17Z)/20:4(5Z,8Z,11Z,13E)-OH(15S)); PA(20:4(8Z,11Z,14Z,17Z)/20:4(5Z,8Z,11Z,14Z)); PA(20:4(8Z,11Z,14Z,17Z)/20:4(5Z,8Z,11Z,14Z)-OH(16R)); PA(20:4(8Z,11Z,14Z,17Z)/20:4(5Z,8Z,11Z,14Z)-OH(17)); PA(20:4(8Z,11Z,14Z,17Z)/20:4(5Z,8Z,11Z,14Z)-OH(18R)); PA(20:4(8Z,11Z,14Z,17Z)/20:4(5Z,8Z,11Z,14Z)-OH(19S)); PA(20:4(8Z,11Z,14Z,17Z)/20:4(5Z,8Z,11Z,14Z)-OH(20)); PA(20:4(8Z,11Z,14Z,17Z)/20:4(6E,8Z,11Z,13E)-2OH(5S,15S)); PA(20:4(8Z,11Z,14Z,17Z)/20:4(6E,8Z,11Z,14Z)+=O(5)); PA(20:4(8Z,11Z,14Z,17Z)/20:4(6E,8Z,11Z,14Z)-OH(5S)); PA(20:4(8Z,11Z,14Z,17Z)/20:4(6Z,8E,10E,14Z)-2OH(5S,12R)); PA(20:4(8Z,11Z,14Z,17Z)/20:4(7E,9E,11Z,13E)-3OH(5S,6R,15S)); PA(20:4(8Z,11Z,14Z,17Z)/20:4(8Z,11Z,14Z,17Z)); PA(20:4(8Z,11Z,14Z,17Z)/20:4(8Z,11Z,14Z,17Z)-2OH(5S,6R)); PA(20:4(8Z,11Z,14Z,17Z)/20:5(5Z,8Z,10E,14Z,17Z)-OH(12)); PA(20:4(8Z,11Z,14Z,17Z)/20:5(5Z,8Z,11Z,14Z,16E)-OH(18)); PA(20:4(8Z,11Z,14Z,17Z)/20:5(5Z,8Z,11Z,14Z,16E)-OH(18R)); PA(20:4(8Z,11Z,14Z,17Z)/20:5(5Z,8Z,11Z,14Z,17Z)); PA(20:4(8Z,11Z,14Z,17Z)/20:5(6E,8Z,11Z,14Z,17Z)-OH(5)); PA(20:4(8Z,11Z,14Z,17Z)/20:5(7Z,9Z,11E,13E,17Z)-3OH(5,6,15)); PA(20:4(8Z,11Z,14Z,17Z)/22:0); PA(20:4(8Z,11Z,14Z,17Z)/22:1(13Z)); PA(20:4(8Z,11Z,14Z,17Z)/22:2(13Z,16Z)); PA(20:4(8Z,11Z,14Z,17Z)/22:4(7Z,10Z,13Z,16Z)); PA(20:4(8Z,11Z,14Z,17Z)/22:5(4Z,7Z,10Z,13Z,16Z)); PA(20:4(8Z,11Z,14Z,17Z)/22:5(4Z,7Z,10Z,13Z,19Z)-O(16,17)); PA(20:4(8Z,11Z,14Z,17Z)/22:5(7Z,10Z,13Z,16Z,19Z)); PA(20:4(8Z,11Z,14Z,17Z)/22:6(4Z,7Z,10Z,12E,16Z,19Z)-OH(14)); PA(20:4(8Z,11Z,14Z,17Z)/22:6(4Z,7Z,10Z,13E,15E,19Z)-OH(17)); PA(20:4(8Z,11Z,14Z,17Z)/22:6(4Z,7Z,10Z,13Z,16Z,19Z)); PA(20:4(8Z,11Z,14Z,17Z)/22:6(4Z,7Z,11E,13Z,15E,19Z)-2OH(10S,17)); PA(20:4(8Z,11Z,14Z,17Z)/22:6(4Z,8Z,10Z,13Z,16Z,19Z)-OH(7)); PA(20:4(8Z,11Z,14Z,17Z)/22:6(5Z,7Z,10Z,13Z,16Z,19Z)-OH(4)); PA(20:4(8Z,11Z,14Z,17Z)/22:6(5Z,8E,10Z,13Z,15E,19Z)-2OH(7S, 17S)); PA(20:4(8Z,11Z,14Z,17Z)/24:0); PA(20:4(8Z,11Z,14Z,17Z)/24:1(15Z)); PA(20:4(8Z,11Z,14Z,17Z)/5-iso PGF2VI); PA(20:4(8Z,11Z,14Z,17Z)/6 keto-PGF1alpha); PA(20:4(8Z,11Z,14Z,17Z)/LTE4); PA(20:4(8Z,11Z,14Z,17Z)/PGD1); PA(20:4(8Z,11Z,14Z,17Z)/PGD2); PA(20:4(8Z,11Z,14Z,17Z)/PGE1); PA(20:4(8Z,11Z,14Z,17Z)/PGE2); PA(20:4(8Z,11Z,14Z,17Z)/PGF1alpha); PA(20:4(8Z,11Z,14Z,17Z)/PGF2alpha); PA(20:4(8Z,11Z,14Z,17Z)/PGJ2); PA(20:4(8Z,11Z,14Z,17Z)/TXB2); PA(20:5(5Z,8Z,10E,14Z,17Z)-OH(12)/10:0); PA(20:5(5Z,8Z,10E,14Z,17Z)-OH(12)/12:0); PA(20:5(5Z,8Z,10E,14Z,17Z)-OH(12)/13:0); PA(20:5(5Z,8Z,10E,14Z,17Z)-OH(12)/14:0); PA(20:5(5Z,8Z,10E,14Z,17Z)-OH(12)/14:1(9Z)); PA(20:5(5Z,8Z,10E,14Z,17Z)-OH(12)/15:0); PA(20:5(5Z,8Z,10E,14Z,17Z)-OH(12)/16:0); PA(20:5(5Z,8Z,10E,14Z,17Z)-OH(12)/16:1(9Z)); PA(20:5(5Z,8Z,10E,14Z,17Z)-OH(12)/17:0); PA(20:5(5Z,8Z,10E,14Z,17Z)-OH(12)/18:0); PA(20:5(5Z,8Z,10E,14Z,17Z)-OH(12)/18:1(11Z)); PA(20:5(5Z,8Z,10E,14Z,17Z)-OH(12)/18:1(9Z)); PA(20:5(5Z,8Z,10E,14Z,17Z)-OH(12)/18:2(9Z,11Z)); PA(20:5(5Z,8Z,10E,14Z,17Z)-OH(12)/18:2(9Z,12Z)); PA(20:5(5Z,8Z,10E,14Z,17Z)-OH(12)/18:3(6Z,9Z,12Z)); PA(20:5(5Z,8Z,10E,14Z,17Z)-OH(12)/18:3(9Z,12Z,15Z)); PA(20:5(5Z,8Z,10E,14Z,17Z)-OH(12)/18:4(6Z,9Z,12Z,15Z)); PA(20:5(5Z,8Z,10E,14Z,17Z)-OH(12)/19:0); PA(20:5(5Z,8Z,10E,14Z,17Z)-OH(12)/19:2(10Z,13Z)); PA(20:5(5Z,8Z,10E,14Z,17Z)-OH(12)/20:0); PA(20:5(5Z,8Z,10E,14Z,17Z)-OH(12)/20:1(11Z)); PA(20:5(5Z,8Z,10E,14Z,17Z)-OH(12)/20:2(11Z,14Z)); PA(20:5(5Z,8Z,10E,14Z,17Z)-OH(12)/20:3(5Z,8Z,11Z)); PA(20:5(5Z,8Z,10E,14Z,17Z)-OH(12)/20:3(8Z,11Z,14Z)); PA(20:5(5Z,8Z,10E,14Z,17Z)-OH(12)/20:4(5Z,8Z,11Z,14Z)); PA(20:5(5Z,8Z,10E,14Z,17Z)-OH(12)/20:4(8Z,11Z,14Z,17Z)); PA(20:5(5Z,8Z,10E,14Z,17Z)-OH(12)/20:5(5Z,8Z,11Z,14Z,17Z)); PA(20:5(5Z,8Z,10E,14Z,17Z)-OH(12)/21:0); PA(20:5(5Z,8Z,10E,14Z,17Z)-OH(12)/22:0); PA(20:5(5Z,8Z,10E,14Z,17Z)-OH(12)/22:1(13Z)); PA(20:5(5Z,8Z,10E,14Z,17Z)-OH(12)/22:2(13Z,16Z)); PA(20:5(5Z,8Z,10E,14Z,17Z)-OH(12)/22:4(7Z,10Z,13Z,16Z)); PA(20:5(5Z,8Z,10E,14Z,17Z)-OH(12)/22:5(4Z,7Z,10Z,13Z,16Z)); PA(20:5(5Z,8Z,10E,14Z,17Z)-OH(12)/22:5(7Z,10Z,13Z,16Z,19Z)); PA(20:5(5Z,8Z,10E,14Z,17Z)-OH(12)/22:6(4Z,7Z,10Z,13Z,16Z,19Z)); PA(20:5(5Z,8Z,10E,14Z,17Z)-OH(12)/24:0); PA(20:5(5Z,8Z,10E,14Z,17Z)-OH(12)/24:1(15Z)); PA(20:5(5Z,8Z,10E,14Z,17Z)-OH(12)/2:0); PA(20:5(5Z,8Z,10E,14Z,17Z)-OH(12)/8:0); PA(20:5(5Z,8Z,10E,14Z,17Z)-OH(12)/a-13:0); PA(20:5(5Z,8Z,10E,14Z,17Z)-OH(12)/a-15:0); PA(20:5(5Z,8Z,10E,14Z,17Z)-OH(12)/a-17:0); PA(20:5(5Z,8Z,10E,14Z,17Z)-OH(12)/a-21:0); PA(20:5(5Z,8Z,10E,14Z,17Z)-OH(12)/a-25:0); PA(20:5(5Z,8Z,10E,14Z,17Z)-OH(12)/i-12:0); PA(20:5(5Z,8Z,10E,14Z,17Z)-OH(12)/i-13:0); PA(20:5(5Z,8Z,10E,14Z,17Z)-OH(12)/i-14:0); PA(20:5(5Z,8Z,10E,14Z,17Z)-OH(12)/i-15:0); PA(20:5(5Z,8Z,10E,14Z,17Z)-OH(12)/i-16:0); PA(20:5(5Z,8Z,10E,14Z,17Z)-OH(12)/i-17:0); PA(20:5(5Z,8Z,10E,14Z,17Z)-OH(12)/i-18:0); PA(20:5(5Z,8Z,10E,14Z,17Z)-OH(12)/i-19:0); PA(20:5(5Z,8Z,10E,14Z,17Z)-OH(12)/i-20:0); PA(20:5(5Z,8Z,10E,14Z,17Z)-OH(12)/i-21:0); PA(20:5(5Z,8Z,10E,14Z,17Z)-OH(12)/i-22:0); PA(20:5(5Z,8Z,10E,14Z,17Z)-OH(12)/i-24:0); PA(20:5(5Z,8Z,10E,14Z,17Z)-OH(12)/P-16:0); PA(20:5(5Z,8Z,11Z,14Z,16E)-OH(18)/10:0); PA(20:5(5Z,8Z,11Z,14Z,16E)-OH(18)/12:0); PA(20:5(5Z,8Z,11Z,14Z,16E)-OH(18)/13:0)

Protein: Probable phospholipid-transporting ATPase VA (gene ATP10A, UniProt O60312, HMDBP01169, locus 15q11.2); also called ATPase class V type 10A, Aminophospholipid translocase VA (part 17 of 22)